Thiamine metabolism - Pasteurella multocida subsp. multocida Pm70
KEGG pathway pmu00730
Organism: Pasteurella multocida subsp. multocida Pm70 (Prokaryotes > Bacteria > other Gammaproteobacteria > Pasteurella)
The steps and any description are KEGG's general ones. This genome's genes are matched to them by orthology.
Class: Metabolism > Metabolism of cofactors and vitamins

## Thiamine salvage pathway, HMP/HET => TMP (module M00899, complete in this genome)
(1) 5-(2-Hydroxyethyl)-4-methylthiazole => 4-Methyl-5-(2-phosphooxyethyl)thiazole. ATP + 5-(2-Hydroxyethyl)-4-methylthiazole <=> ADP + 4-Methyl-5-(2-phosphooxyethyl)thiazole (R04448, EC 2.7.1.50). Catalysed by hydroxyethylthiazole kinase: thiM (PM1262).
(2) New starting compound: 4-Amino-5-hydroxymethyl-2-methylpyrimidine => 4-Amino-2-methyl-5-(phosphooxymethyl)pyrimidine. ATP + 4-Amino-5-hydroxymethyl-2-methylpyrimidine <=> ADP + 4-Amino-2-methyl-5-(phosphooxymethyl)pyrimidine (R03471, EC 2.7.1.49). Catalysed by hydroxymethylpyrimidine/phosphomethylpyrimidine kinase: thiD (PM1261).
(3) 4-Amino-2-methyl-5-(phosphooxymethyl)pyrimidine => 4-Amino-5-hydroxymethyl-2-methylpyrimidine diphosphate. ATP + 4-Amino-2-methyl-5-(phosphooxymethyl)pyrimidine <=> ADP + 4-Amino-5-hydroxymethyl-2-methylpyrimidine diphosphate (R04509, EC 2.7.4.7). Catalysed by hydroxymethylpyrimidine/phosphomethylpyrimidine kinase: thiD.
(4) 4-Amino-5-hydroxymethyl-2-methylpyrimidine diphosphate + 4-Methyl-5-(2-phosphooxyethyl)thiazole => Thiamin monophosphate. 4-Amino-5-hydroxymethyl-2-methylpyrimidine diphosphate + 4-Methyl-5-(2-phosphooxyethyl)thiazole <=> Diphosphate + Thiamin monophosphate (R03223, EC 2.5.1.3). Catalysed by thiamine-phosphate pyrophosphorylase: thiE (PM1260).

## Thiamine biosynthesis, archaea, AIR (+ NAD+) => TMP/TPP (module M00896, partly present)
(1) Glycine + NAD+ => ADP-5-ethyl-4-methylthiazole-2-carboxylate. Reaction R12026. No gene is listed for this step.
(2) ADP-5-ethyl-4-methylthiazole-2-carboxylate => 2-(2-Carboxy-4-methylthiazol-5-yl)ethyl phosphate. Reaction R10711. No gene is listed for this step.
(3) New starting compound: Aminoimidazole ribotide => 4-Amino-2-methyl-5-(phosphooxymethyl)pyrimidine. Reaction R03472. No gene is listed for this step.
(4) 4-Amino-2-methyl-5-(phosphooxymethyl)pyrimidine => 4-Amino-5-hydroxymethyl-2-methylpyrimidine diphosphate. Reaction R04509 (thiD), as in step 3 of module M00899.
(5) 4-Amino-5-hydroxymethyl-2-methylpyrimidine diphosphate + 2-(2-Carboxy-4-methylthiazol-5-yl)ethyl phosphate => Thiamin monophosphate. 4-Amino-5-hydroxymethyl-2-methylpyrimidine diphosphate + 2-(2-Carboxy-4-methylthiazol-5-yl)ethyl phosphate <=> Thiamin monophosphate + Diphosphate + CO2 (R10712, EC 2.5.1.3). Catalysed by thiamine-phosphate pyrophosphorylase: thiE.
(6) Thiamin monophosphate => Thiamin diphosphate. ATP + Thiamin monophosphate <=> ADP + Thiamin diphosphate (R00617, EC 2.7.4.16). Catalysed by thiamine-monophosphate kinase: thiL (PM0729).

## Further reactions
* Adenylyl-[sulfur-carrier protein] => Thiocarboxy-[sulfur-carrier protein]. [Enzyme]-S-sulfanylcysteine + Adenylyl-[sulfur-carrier protein] + Reduced acceptor <=> AMP + Thiocarboxy-[sulfur-carrier protein] + [Enzyme]-cysteine + Acceptor (R07461, EC 2.8.1.4). Catalysed by tRNA uracil 4-sulfurtransferase: thiI (PM0535).
* Thiamin monophosphate => Thiamine. Thiamin monophosphate + H2O <=> Thiamine + Orthophosphate (R02135, EC 3.1.3.100). Catalysed by ribosome biogenesis GTPase / thiamine phosphate phosphatase: PM0899.
* Thiamin diphosphate => Thiamin monophosphate. Thiamin diphosphate + H2O <=> Thiamin monophosphate + Orthophosphate (R00615, EC 3.6.1.-). Catalysed by ribosome biogenesis GTPase / thiamine phosphate phosphatase: PM0899.
* Thiamin diphosphate => Thiamin triphosphate. Thiamin diphosphate + ADP <=> Thiamin triphosphate + AMP (R11319, EC 2.7.4.3). Catalysed by adenylate kinase: adk (PM0284).
* Thiamine => 4-Amino-5-hydroxymethyl-2-methylpyrimidine + 5-(2-Hydroxyethyl)-4-methylthiazole. Thiamine + H2O <=> 4-Amino-5-hydroxymethyl-2-methylpyrimidine + 5-(2-Hydroxyethyl)-4-methylthiazole + H+ (R02133, EC 3.5.99.2). Catalysed by thiaminase (transcriptional activator TenA): PM1264.
* 4-Amino-5-aminomethyl-2-methylpyrimidine => 4-Amino-5-hydroxymethyl-2-methylpyrimidine. 4-Amino-5-aminomethyl-2-methylpyrimidine + H2O <=> 4-Amino-5-hydroxymethyl-2-methylpyrimidine + Ammonia (R09993, EC 3.5.99.2). Catalysed by thiaminase (transcriptional activator TenA): PM1264.
* D-Glyceraldehyde 3-phosphate + Pyruvate => 1-Deoxy-D-xylulose 5-phosphate. Pyruvate + D-Glyceraldehyde 3-phosphate <=> 1-Deoxy-D-xylulose 5-phosphate + CO2 (R05636, EC 2.2.1.7). Catalysed by 1-deoxy-D-xylulose-5-phosphate synthase: dxs (PM0532).
* [Enzyme]-cysteine + L-Cysteine => [Enzyme]-S-sulfanylcysteine. [Enzyme]-cysteine + L-Cysteine <=> [Enzyme]-S-sulfanylcysteine + L-Alanine (R07460, EC 2.8.1.7). Catalysed by cysteine desulfurase: nifS_1 (PM0318).

## Modules complete in this genome
* Thiamine salvage pathway, HMP/HET => TMP (M00899)
